Vitamin B6 metabolism in Haloquadratum walsbyi (strain DSM 16790 / HBSQ001)
Subsystem of Path2Models BMID000000141138, a genome-scale metabolic model of Haloquadratum walsbyi (strain DSM 16790 / HBSQ001). It holds 4 reactions and 6 genes.
The model assigns no subsystems; reactions are grouped by the KEGG pathway of their KEGG reaction, so a group may be only a fragment of its pathway. Arrows are two-way because the pipeline did not curate directions.

1. O-Phospho-4-hydroxy-L-threonine phospho-lyase (adding water), EC 4.2.3.1
   H2O + 4-(phosphonooxy)-L-threonine <=> 4-hydroxy-L-threonine + phosphate  (intracellular)
   Genes: thrC [HQ1042A] or HQ_RS01830 [HQ1355A] or HQ_RS02890 [HQ1564A]

2. Pyridoxine 5-phosphate:oxygen oxidoreductase, EC 1.4.3.5
   dioxygen + pyridoxine 5'-phosphate(2-) <=> pyridoxal 5'-phosphate + hydrogen peroxide  (intracellular)
   Genes: MetaCyc_GJSR_1352_MONOMER

3. Pyridoxal 5-phosphate synthase, EC 4.3.3.6
   H(+) + pyridoxal 5'-phosphate + 3 H2O + L-glutamate + phosphate <=> D-ribulose 5-phosphate(2-) + L-glutamine zwitterion + D-glyceraldehyde 3-phosphate  (intracellular)
   Genes: pdxT [HQ1301A] or pdxS [HQ3323A]

4. Pyridoxamine-5'-phosphate:oxygen oxidoreductase (deaminating), EC 1.4.3.5
   H2O + pyridoxamine 5'-phosphate(1-) + dioxygen <=> NH4(+) + pyridoxal 5'-phosphate + hydrogen peroxide  (intracellular)
   Genes: MetaCyc_GJSR_1352_MONOMER